One subsystem of Prokaryote_Universal (emmamglass/reconstructor), a genome-scale metabolic model of an organism or community that the file does not name: 8 reactions.
The model file names no subsystems; reactions are grouped by the subsystem or pathway that their identifiers have in BiGG, VMH, KEGG or MetaCyc, so a group may be only a fragment of its pathway.

- S-Adenosyl-L-methionine + Tetrahymanol + Methylcobalamin <=> L-Methionine + 5'-Deoxyadenosine + alpha-(5,6-dimethylbenzimidazolyl)cobamide + 2-methyltetrahymanol in the cytosol. rxn43353_c, no gene assigned.
- S-Adenosyl-L-methionine + 22-Hopanol + Methylcobalamin <=> L-Methionine + 5'-Deoxyadenosine + alpha-(5,6-dimethylbenzimidazolyl)cobamide + 2-methyldiplopterol in the cytosol. rxn45485_c, no gene assigned.
- S-Adenosyl-L-methionine + Methylcobalamin + 32,33,34,35-bacteriohopanetetrol <=> L-Methionine + 5'-Deoxyadenosine + alpha-(5,6-dimethylbenzimidazolyl)cobamide + 2-methylbacteriohopane-32,33,34,35-tetrol in the cytosol. rxn48104_c, no gene assigned.
- H2O + LMPR04000012 <=> Adenine + (5-D-ribonyl)hopane in the cytosol. rxn45809_c, no gene assigned.
- (5-D-ribonyl)hopane <=> formyl hopane in the cytosol. formyl hopane synthase, no gene assigned.
- L-Glutamate + formyl hopane <=> 2-Oxoglutarate + 35-aminobacteriohopane-32,33,34-triol in the cytosol. rxn41079_c, no gene assigned.
- H2O + Presqualene diphosphate => PPi + H+ + (12R)-hydroxysqualene in the cytosol. rxn45829_c (EC 4.2.3.156), no gene assigned.
- FADH2 + (12R)-hydroxysqualene => H2O + FAD + Supraene in the cytosol. rxn43624_c (EC 1.17.8.1), no gene assigned.

Subsystem: hopanoid biosynthesis (bacteria)